fatty acid biosynthesis initiation I in Streptococcus sp. C150
Subsystem of Generated by homology with MetaCyc database (JunGeng/Microbiota-D3), a genome-scale metabolic model of Streptococcus sp. C150. It holds 3 reactions and 4 genes.

1. acetyl-CoA carboxyltransferase;acetyl-CoA carboxylase;acetyl-CoA carboxytransferase;acetyl/propionyl-coa carboxylase alpha chain;Biotin carboxylase;acetyl CoA carboxytransferase, EC 2.1.3.15
   acetyl-CoA + a [BCCP dimer]-N6-carboxybiotinyl-L-lysine => malonyl-CoA + a [BCCP dimer]-N6-biotinyl-L-lysine  (system)
   Genes: WP_004184012.1 or WP_008533856.1

2. malonyl CoA-acyl carrier protein transacylase;[acyl-carrier-protein] S-malonyltransferase;[acp] S-malonyltransferase;malonyl-CoA:ACP transacylase;[acyl-carrier protein] S-malonyltransferase;malonyl CoA-acyl carrier protein transacylase, mitochondrial;malonyl-CoA:[acyl-carrier protein] S-malonyltransferase, EC 2.3.1.86, 2.3.1.85, 2.3.1.39
   Acyl carrier protein + malonyl-CoA => CoA + Malonyl-acyl-carrierprotein-  (system)
   Genes: WP_004184031.1

3. acetoacyl-[acp] synthase;beta-ketoacyl-ACP synthase;beta-ketoacyl-[acp] synthase;beta-ketoacyl-[acyl-carrier-protein] synthase, EC 2.3.1.180
   acetyl-CoA + Malonyl-acyl-carrierprotein- + H+ => Acetoacetyl-ACP + CO2 + CoA  (system)
   Genes: WP_004184035.1

Genes: WP_004184012.1, WP_008533856.1, WP_004184031.1, WP_004184035.1